Biosynthesis of nucleotide sugars - Bradyrhizobium sp. ORS 278
KEGG pathway bra01250
Organism: Bradyrhizobium sp. ORS 278 (Prokaryotes > Bacteria > Alphaproteobacteria > Bradyrhizobium)
The steps and any description are KEGG's general ones. This genome's genes are matched to them by orthology.
Class: Pathway map

UDP-MurNAc biosynthesis, Fru-6P => UDP-MurNAc (module M00995, complete in this genome):
Step 1: D-Fructose 6-phosphate => D-Glucosamine 6-phosphate. L-Glutamine + D-Fructose 6-phosphate <=> L-Glutamate + D-Glucosamine 6-phosphate (R00768, EC 2.6.1.16). Catalysed by glutamine---fructose-6-phosphate transaminase (isomerizing): glmS (BRADO3763).
Step 2: D-Glucosamine 6-phosphate => alpha-D-Glucosamine 1-phosphate. alpha-D-Glucosamine 1-phosphate <=> D-Glucosamine 6-phosphate (R02060, EC 5.4.2.10). Catalysed by phosphoglucosamine mutase: glmM (BRADO5957).
Step 3: alpha-D-Glucosamine 1-phosphate => N-Acetyl-alpha-D-glucosamine 1-phosphate. Acetyl-CoA + alpha-D-Glucosamine 1-phosphate <=> CoA + N-Acetyl-alpha-D-glucosamine 1-phosphate (R05332, EC 2.3.1.157). Catalysed by bifunctional UDP-N-acetylglucosamine pyrophosphorylase / glucosamine-1-phosphate N-acetyltransferase: glmU (BRADO3760).
Step 4: N-Acetyl-alpha-D-glucosamine 1-phosphate => UDP-N-acetyl-alpha-D-glucosamine. UTP + N-Acetyl-alpha-D-glucosamine 1-phosphate <=> Diphosphate + UDP-N-acetyl-alpha-D-glucosamine (R00416, EC 2.7.7.23). Catalysed by bifunctional UDP-N-acetylglucosamine pyrophosphorylase / glucosamine-1-phosphate N-acetyltransferase: glmU.
Step 5: UDP-N-acetyl-alpha-D-glucosamine => UDP-N-acetyl-3-(1-carboxyvinyl)-D-glucosamine. Phosphoenolpyruvate + UDP-N-acetyl-alpha-D-glucosamine <=> UDP-N-acetyl-3-(1-carboxyvinyl)-D-glucosamine + Orthophosphate (R00660, EC 2.5.1.7). Catalysed by UDP-N-acetylglucosamine 1-carboxyvinyltransferase: murA (BRADO0005), murA (BRADO6639).
Step 6: UDP-N-acetyl-3-(1-carboxyvinyl)-D-glucosamine => UDP-N-acetylmuramate. UDP-N-acetylmuramate + NAD+ <=> UDP-N-acetyl-3-(1-carboxyvinyl)-D-glucosamine + NADH + H+ (R03191, EC 1.3.1.98). Catalysed by UDP-N-acetylmuramate dehydrogenase: murB (BRADO5657). Alternatively: UDP-N-acetylmuramate + NADP+ <=> UDP-N-acetyl-3-(1-carboxyvinyl)-D-glucosamine + NADPH + H+ (R03192, EC 1.3.1.98). Catalysed by UDP-N-acetylmuramate dehydrogenase: murB.

ADP-LDmanHep biosynthesis, sedoheptulose-7P => ADP-LDmanHep (module M00064, complete in this genome):
Step 1: Sedoheptulose 7-phosphate <=> D-glycero-beta-D-manno-Heptose 7-phosphate (R05645, EC 5.3.1.28). Catalysed by D-sedoheptulose 7-phosphate isomerase: BRADO5167, gmhA (BRADO5204).
Step 2: D-glycero-beta-D-manno-Heptose 7-phosphate => D-glycero-beta-D-manno-Heptose 1,7-bisphosphate. ATP + D-glycero-beta-D-manno-Heptose 7-phosphate <=> ADP + D-glycero-beta-D-manno-Heptose 1,7-bisphosphate (R05646, EC 2.7.1.167). Catalysed by D-beta-D-heptose 7-phosphate kinase / D-beta-D-heptose 1-phosphate adenosyltransferase: rfaE (BRADO5201).
Step 3: D-glycero-beta-D-manno-Heptose 1,7-bisphosphate => D-glycero-beta-D-manno-Heptose 1-phosphate. D-glycero-beta-D-manno-Heptose 1,7-bisphosphate + H2O <=> D-glycero-beta-D-manno-Heptose 1-phosphate + Orthophosphate (R05647, EC 3.1.3.82). Catalysed by D-glycero-D-manno-heptose 1,7-bisphosphate phosphatase: BRADO5205.
Step 4: D-glycero-beta-D-manno-Heptose 1-phosphate => ADP-D-glycero-beta-D-manno-heptose. ATP + D-glycero-beta-D-manno-Heptose 1-phosphate <=> Diphosphate + ADP-D-glycero-beta-D-manno-heptose (R05644, EC 2.7.7.70). Catalysed by D-beta-D-heptose 7-phosphate kinase / D-beta-D-heptose 1-phosphate adenosyltransferase: rfaE.
Step 5: ADP-D-glycero-beta-D-manno-heptose <=> ADP-L-glycero-beta-D-manno-heptose (R05176, EC 5.1.3.20). Catalysed by ADP-L-glycero-D-manno-heptose 6-epimerase: rfaD (BRADO5202).

dTDP-L-Rha biosynthesis, Glc-1P => dTDP-L-Rha (module M00793, complete in this genome):
Step 1: D-Glucose 1-phosphate => dTDP-glucose. dTTP + D-Glucose 1-phosphate <=> Diphosphate + dTDP-glucose (R02328, EC 2.7.7.24). Catalysed by glucose-1-phosphate thymidylyltransferase: BRADO2073, rfbA (BRADO7028).
Step 2: dTDP-glucose => dTDP-4-oxo-6-deoxy-D-glucose. dTDP-glucose <=> dTDP-4-oxo-6-deoxy-D-glucose + H2O (R06513, EC 4.2.1.46). Catalysed by dTDP-glucose 4,6-dehydratase: BRADO5168, rfbB (BRADO7029).
Step 3: dTDP-4-oxo-6-deoxy-D-glucose <=> dTDP-4-dehydro-beta-L-rhamnose (R06514, EC 5.1.3.13). Catalysed by dTDP-4-dehydrorhamnose 3,5-epimerase: BRADO4830, rfbC (BRADO7027).
Step 4: dTDP-4-dehydro-beta-L-rhamnose => dTDP-L-rhamnose. dTDP-L-rhamnose + NADP+ <=> dTDP-4-dehydro-beta-L-rhamnose + NADPH + H+ (R02777, EC 1.1.1.133). Catalysed by dTDP-4-dehydrorhamnose reductase: rfbD (BRADO7026).

UDP-Glc biosynthesis, Glc => UDP-Glc (module M00549, complete in this genome):
Step 1: alpha-D-Glucose => alpha-D-Glucose 6-phosphate. ATP + alpha-D-Glucose <=> ADP + alpha-D-Glucose 6-phosphate (R01786, EC 2.7.1.2). Catalysed by glucokinase: glk (BRADO1576).
Step 2: alpha-D-Glucose 6-phosphate => D-Glucose 1-phosphate. D-Glucose 1-phosphate <=> alpha-D-Glucose 6-phosphate (R00959, EC 5.4.2.2). Catalysed by phosphoglucomutase: pgm (BRADO1937); phosphomannomutase / phosphoglucomutase: BRADO0757.
Step 3: D-Glucose 1-phosphate => UDP-glucose. UTP + D-Glucose 1-phosphate <=> Diphosphate + UDP-glucose (R00289, EC 2.7.7.9). Catalysed by UTP--glucose-1-phosphate uridylyltransferase: galU (BRADO1089).

UDP-Xyl/L-Ara biosynthesis, UDP-Glc => UDP-Xyl => UDP-L-Ala (module M00997, complete in this genome):
Step 1: UDP-glucose => UDP-glucuronate. UDP-glucose + H2O + 2 NAD+ <=> UDP-glucuronate + 2 NADH + 2 H+ (R00286, EC 1.1.1.22). Catalysed by UDPglucose 6-dehydrogenase: rkpK (BRADO0754).
Step 2: UDP-glucuronate => UDP-D-xylose. UDP-glucuronate <=> UDP-D-xylose + CO2 (R01384, EC 4.1.1.35). Catalysed by UDP-glucuronate decarboxylase: BRADO2062.
Step 3: UDP-D-xylose <=> UDP-L-arabinose. UDP-L-arabinose <=> UDP-D-xylose (R01473, EC 5.1.3.5). Catalysed by UDP-arabinose 4-epimerase: exoB (BRADO6165).

GDP-Man biosynthesis, Fru-6P => GDP-Man (module M01000, complete in this genome):
Step 1: D-Fructose 6-phosphate <=> D-Mannose 6-phosphate. D-Mannose 6-phosphate <=> D-Fructose 6-phosphate (R00772, EC 5.3.1.8). Catalysed by mannose-1-phosphate guanylyltransferase / mannose-6-phosphate isomerase: manC (BRADO5152).
Step 2: D-Mannose 6-phosphate <=> D-Mannose 1-phosphate (R01818, EC 5.4.2.8). Catalysed by phosphomannomutase / phosphoglucomutase: BRADO0757.
Step 3: D-Mannose 1-phosphate => GDP-mannose. GTP + D-Mannose 1-phosphate <=> Diphosphate + GDP-mannose (R00885, EC 2.7.7.13). Catalysed by mannose-1-phosphate guanylyltransferase: BRADO5165; mannose-1-phosphate guanylyltransferase / mannose-6-phosphate isomerase: manC.

GDP-L-Fuc biosynthesis, GDP-Man => GDP-L-Fuc (module M01016, complete in this genome):
Step 1: GDP-mannose => GDP-4-dehydro-6-deoxy-D-mannose. GDP-mannose <=> GDP-4-dehydro-6-deoxy-D-mannose + H2O (R00888, EC 4.2.1.47). Catalysed by GDPmannose 4,6-dehydratase: gmd (BRADO2185), gmd (BRADO5260).
Step 2: GDP-4-dehydro-6-deoxy-D-mannose => GDP-L-fucose. GDP-L-fucose + NADP+ <=> GDP-4-dehydro-6-deoxy-D-mannose + NADPH + H+ (R05692, EC 1.1.1.271). Catalysed by GDP-L-fucose synthase: fcl (BRADO2184), fcl (BRADO5259).

CMP-KDO biosynthesis, ribulose-5P => CMP-KDO (module M00063, partly present):
Step 1: D-Ribulose 5-phosphate => D-Arabinose 5-phosphate. D-Arabinose 5-phosphate <=> D-Ribulose 5-phosphate (R01530, EC 5.3.1.13). Catalysed by arabinose-5-phosphate isomerase: kpsF (BRADO6245).
Step 2: D-Arabinose 5-phosphate => 3-Deoxy-D-manno-octulosonate 8-phosphate. 3-Deoxy-D-manno-octulosonate 8-phosphate + Orthophosphate <=> Phosphoenolpyruvate + D-Arabinose 5-phosphate + H2O (R03254, EC 2.5.1.55). Catalysed by 2-dehydro-3-deoxyphosphooctonate aldolase (KDO 8-P synthase): kdsA (BRADO4101).
Step 3: 3-Deoxy-D-manno-octulosonate 8-phosphate => 3-Deoxy-D-manno-octulosonate. Reaction R03350. No gene is listed for this step.
Step 4: 3-Deoxy-D-manno-octulosonate => CMP-3-deoxy-D-manno-octulosonate. CTP + 3-Deoxy-D-manno-octulosonate <=> Diphosphate + CMP-3-deoxy-D-manno-octulosonate (R03351, EC 2.7.7.38). Catalysed by 3-deoxy-manno-octulosonate cytidylyltransferase (CMP-KDO synthetase): kdsB (BRADO1000).

UDP-MurNAc biosynthesis, anhMurNAc => UDP-MurNAc (module M00996, partly present):
Step 1: 1,6-Anhydro-N-acetyl-beta-muramate => N-Acetylmuramic acid 6-phosphate. ATP + 1,6-Anhydro-N-acetyl-beta-muramate + H2O <=> ADP + N-Acetylmuramic acid 6-phosphate (R12755, EC 2.7.1.170). Catalysed by anhydro-N-acetylmuramic acid kinase: BRADO3533.
Step 2: N-Acetylmuramic acid 6-phosphate => N-Acetylmuramate. Reaction R11785. No gene is listed for this step.
Step 3: N-Acetylmuramate => N-Acetylmuramic acid alpha-1-phosphate. N-Acetylmuramate + ATP <=> N-Acetylmuramic acid alpha-1-phosphate + ADP (R11024, EC 2.7.1.221). Catalysed by N-acetylmuramate 1-kinase: Conserved Hypothetical protein (BRADO0080).
Step 4: N-Acetylmuramic acid alpha-1-phosphate => UDP-N-acetylmuramate. N-Acetylmuramic acid alpha-1-phosphate + UTP <=> UDP-N-acetylmuramate + Diphosphate (R11025, EC 2.7.7.99). Catalysed by N-acetyl-alpha-D-muramate 1-phosphate uridylyltransferase: BRADO0082.

GDP-DDmanHep biosynthesis, sedoheptulose-7P => GDP-DDmanHep (module M01028, partly present):
Step 1: Sedoheptulose 7-phosphate <=> D-glycero-alpha-D-manno-Heptose 7-phosphate (R09769, EC 5.3.1.28). Catalysed by D-sedoheptulose 7-phosphate isomerase: BRADO5167, gmhA.
Step 2: D-glycero-alpha-D-manno-Heptose 7-phosphate => D-glycero-alpha-D-manno-Heptose 1,7-bisphosphate. Reaction R09770. No gene is listed for this step.
Step 3: D-glycero-alpha-D-manno-Heptose 1,7-bisphosphate => D-glycero-alpha-D-manno-Heptose 1-phosphate. D-glycero-alpha-D-manno-Heptose 1,7-bisphosphate + H2O <=> D-glycero-alpha-D-manno-Heptose 1-phosphate + Orthophosphate (R09771, EC 3.1.3.83). Catalysed by D-glycero-D-manno-heptose 1,7-bisphosphate phosphatase: BRADO5205.
Step 4: D-glycero-alpha-D-manno-Heptose 1-phosphate => GDP-D-glycero-alpha-D-manno-heptose. Reaction R09772. No gene is listed for this step.

UDP-GalNAcA biosynthesis, UDP-GlcNAc => UDP-GalNAcA (module M01036, partly present):
Step 1: UDP-N-acetyl-alpha-D-glucosamine => UDP-N-acetyl-2-amino-2-deoxy-D-glucuronate. UDP-N-acetyl-alpha-D-glucosamine + 2 NAD+ + H2O <=> UDP-N-acetyl-2-amino-2-deoxy-D-glucuronate + 2 NADH + 2 H+ (R00421, EC 1.1.1.136). Catalysed by UDP-N-acetyl-D-glucosamine/UDP-N-acetyl-D-galactosamine dehydrogenase: BRADO5154.
Step 2: UDP-N-acetyl-2-amino-2-deoxy-D-glucuronate <=> UDP-N-acetyl-D-galactosaminuronic acid. Reaction R08706. No gene is listed for this step.
Step 3: From the substrate of step 1: UDP-N-acetyl-alpha-D-glucosamine <=> UDP-N-acetyl-D-galactosamine. Reaction R00418. No gene is listed for this step.
Step 4: UDP-N-acetyl-D-galactosamine => UDP-N-acetyl-D-galactosaminuronic acid. UDP-N-acetyl-D-galactosamine + 2 NAD+ + H2O <=> UDP-N-acetyl-D-galactosaminuronic acid + 2 NADH + 2 H+ (R06894, EC 1.1.1.-). Catalysed by UDP-N-acetyl-D-glucosamine/UDP-N-acetyl-D-galactosamine dehydrogenase: BRADO5154.

Further reactions:
  D-Glucose 1-phosphate => CDP-glucose. CTP + D-Glucose 1-phosphate <=> Diphosphate + CDP-glucose (R00956, EC 2.7.7.33). Catalysed by glucose-1-phosphate cytidylyltransferase: BRADO4835.
  CDP-4-dehydro-6-deoxy-D-glucose => CDP-4-dehydro-3,6-dideoxy-D-glucose. CDP-4-dehydro-3,6-dideoxy-D-glucose + NAD+ + H2O <=> CDP-4-dehydro-6-deoxy-D-glucose + NADH + H+ (R03391, EC 1.17.1.1). Catalysed by CDP-4-dehydro-6-deoxyglucose reductase, E3: BRADO2481.
  CDP-4-dehydro-6-deoxy-D-glucose => CDP-4-dehydro-3,6-dideoxy-D-glucose. CDP-4-dehydro-3,6-dideoxy-D-glucose + NADP+ + H2O <=> CDP-4-dehydro-6-deoxy-D-glucose + NADPH + H+ (R03392, EC 1.17.1.1). Catalysed by CDP-4-dehydro-6-deoxyglucose reductase, E3: BRADO2481.
  CDP-3,6-dideoxy-D-glucose <=> CDP-3,6-dideoxy-D-mannose (R04266, EC 5.1.3.10). Catalysed by CDP-paratose 2-epimerase: BRADO2068.
  UDP-2-acetamido-2-deoxy-alpha-D-ribo-hex-3-uluronate => UDP-2-acetamido-3-amino-2,3-dideoxy-alpha-D-glucuronate. UDP-2-acetamido-2-deoxy-alpha-D-ribo-hex-3-uluronate + L-Glutamate <=> UDP-2-acetamido-3-amino-2,3-dideoxy-alpha-D-glucuronate + 2-Oxoglutarate (R10141, EC 2.6.1.98). Catalysed by UDP-2-acetamido-2-deoxy-ribo-hexuluronate aminotransferase: putative aminotransferase (BRADO5147).
  UDP-glucuronate <=> UDP-D-galacturonate (R01385, EC 5.1.3.6). Catalysed by UDP-glucuronate 4-epimerase: nucleotide sugar epimerase (BRADO5153).
  UDP-glucose <=> UDP-alpha-D-galactose (R00291, EC 5.1.3.2). Catalysed by UDP-glucose 4-epimerase: BRADO1793, BRADO5190, galE (BRADO5207).
  D-Glucose 1-phosphate => ADP-glucose. ATP + D-Glucose 1-phosphate <=> Diphosphate + ADP-glucose (R00948, EC 2.7.7.27). Catalysed by glucose-1-phosphate adenylyltransferase: glgC (BRADO6613).
  GDP-mannose => GDP-D-mannuronate. GDP-mannose + H2O + 2 NAD+ <=> GDP-D-mannuronate + 2 NADH + 2 H+ (R00880, EC 1.1.1.132). Catalysed by GDP-mannose 6-dehydrogenase: BRADO7047.
  dTDP-6-deoxy-beta-L-talose <=> dTDP-L-rhamnose (R10279, EC 5.1.3.25). Catalysed by dTDP-L-rhamnose 4-epimerase: BRADO2069.
  alpha-D-Glucose 6-phosphate <=> D-Fructose 6-phosphate (R13199, EC 5.3.1.9). Catalysed by transaldolase / glucose-6-phosphate isomerase: BRADO5809.
  N-Acetyl-D-glucosamine => N-Acetyl-alpha-D-glucosamine 1-phosphate. N-Acetyl-D-glucosamine + ATP <=> N-Acetyl-alpha-D-glucosamine 1-phosphate + ADP (R08968, EC 2.7.1.162, 2.7.1.-). Catalysed by N-acetylmuramate 1-kinase: Conserved Hypothetical protein.
  D-Fructose => D-Fructose 6-phosphate. ATP + D-Fructose <=> ADP + D-Fructose 6-phosphate (R00760, EC 2.7.1.4). Catalysed by fructokinase: BRADO6614.

Modules complete in this genome:
  ADP-LDmanHep biosynthesis, sedoheptulose-7P => ADP-LDmanHep (M00064)
  UDP-Glc biosynthesis, Glc => UDP-Glc (M00549)
  dTDP-L-Rha biosynthesis, Glc-1P => dTDP-L-Rha (M00793)
  UDP-GlcNAc biosynthesis, prokaryotes, Fru-6P => UDP-GlcNAc (M00909)
  UDP-MurNAc biosynthesis, Fru-6P => UDP-MurNAc (M00995)
  GDP-L-Fuc biosynthesis, GDP-Man => GDP-L-Fuc (M01016)
  UDP-Xyl/L-Ara biosynthesis, UDP-Glc => UDP-Xyl => UDP-L-Ala (M00997)
  UDP-GlcA/GalA biosynthesis, UDP-Glc => UDP-GlcA => UDP-GalA (M00999)
  GDP-Man biosynthesis, Fru-6P => GDP-Man (M01000)
